One subsystem of universal_model_io (krotlkpt/D_glgC_FBA), a genome-scale metabolic model of an organism or community that the file does not name: 68 reactions.
The model file names no subsystems; reactions are grouped by the subsystem or pathway that their identifiers have in BiGG, VMH, KEGG or MetaCyc, so a group may be only a fragment of its pathway.

1. RE1582
   Estrone cytosol + H+ + NADPH + O2 -> 4-hydroxyestrone + H2O + NADP+  (cytosol)

2. RE1629
   4-hydroxyestrone + S-Adenosyl-L-methionine -> 4-methoxyestrone + S-Adenosyl-L-homocysteine + H+  (cytosol)

3. RE1582
   Estrone cytosol + H+ + NADPH + O2 -> 4-hydroxyestrone + H2O + NADP+  (compartment l)

4. RE1582
   Estrone cytosol + H+ + NADPH + O2 -> 4-hydroxyestrone + H2O + NADP+  (endoplasmic reticulum)

5. Quinine 3-Monooxygenase
   Estradiol c + H+ + NADPH + O2 -> H2O + 4,17 dihydroxy estradiol + NADP+  (cytosol)

6. RE1628
   S-Adenosyl-L-methionine + 4,17 dihydroxy estradiol -> 4-methoxy-17beta-estradiol + S-Adenosyl-L-homocysteine + H+  (cytosol)

7. RE1699
   Estrone-2,3-semiquinone + 2 H2O + 3 O2 -> Estrone-2,3-quinone + 4 H+ + 4 Superoxide anion  (cytosol)

8. RE1815
   Estrone-2,3-quinone + Reduced glutathione -> 2-hydroxyestrone-1-S-glutathione  (cytosol)

9. RE2319
   Estrone-2,3-quinone + Reduced glutathione -> 2-hydroxyestrone-4-S-glutathione  (cytosol)

10. RE1701
   17beta-estradiol-2,3-semiquinone + 2 H2O + 3 O2 -> 17beta-estradiol-2,3-quinone + 4 H+ + 4 Superoxide anion  (cytosol)

11. RE1635
   17beta-estradiol-2,3-quinone + Reduced glutathione -> 2-hydroxy-17beta-estradiol-4-S-glutathione  (cytosol)

12. RE2318
   17beta-estradiol-2,3-quinone + Reduced glutathione -> 2-hydroxy-17beta-estradiol-1-S-glutathione  (cytosol)

13. RE1815
   Estrone-2,3-quinone + Reduced glutathione -> 2-hydroxyestrone-1-S-glutathione  (peroxisome)

14. RE1816
   17beta-estradiol-3,4-quinone + Reduced glutathione -> 4-hydroxy-17beta-estradiol-2-S-glutathione  (mitochondrion)

15. RE1817
   Estrone-3,4-quinone + Reduced glutathione -> 4-hydroxyestrone-2-S-glutathione  (mitochondrion)

16. RE1817
   Estrone-3,4-quinone + Reduced glutathione -> 4-hydroxyestrone-2-S-glutathione  (endoplasmic reticulum)

17. RE1817
   Estrone-3,4-quinone + Reduced glutathione -> 4-hydroxyestrone-2-S-glutathione  (peroxisome)

18. Unspecific Monooxygenase, EC 1.14.13.-, 1.14.14.1
   Estrone cytosol + H+ + NADPH + O2 -> 16alpha-Hydroxyestrone + H2O + NADP+  (cytosol)

19. Unspecific Monooxygenase, EC 1.14.13.-, 1.14.14.1
   Estrone cytosol + H+ + NADPH + O2 -> 16alpha-Hydroxyestrone + H2O + NADP+  (endoplasmic reticulum)

20. RE2318
   17beta-estradiol-2,3-quinone + Reduced glutathione -> 2-hydroxy-17beta-estradiol-1-S-glutathione  (mitochondrion)

21. RE2318
   17beta-estradiol-2,3-quinone + Reduced glutathione -> 2-hydroxy-17beta-estradiol-1-S-glutathione  (endoplasmic reticulum)

22. RE2319
   Estrone-2,3-quinone + Reduced glutathione -> 2-hydroxyestrone-4-S-glutathione  (mitochondrion)

23. RE3013, EC 1.14.14.1
   Estradiol c + H+ + NADPH + O2 -> 2-Hydroxyestradiol-17beta + H2O + NADP+  (endoplasmic reticulum)

24. 3Alpha-Hydroxysteroid 3-Dehydrogenase (Si-Specific)
   5alpha-androstane-3alpha,17beta-diol + NADP+ -> 5alpha-Dihydrotestosterone + H+ + NADPH  (cytosol)

25. Steryl-Sulfatase
   5alpha-Dihydrotestosterone + H+ + Sulfate -> 5alpha-Dihydrotestosterone sulfate + H2O  (cytosol)

26. RE3111
   Androst-5-ene-3beta,17beta-diol + H+ + NAD+ -> 5alpha-Dihydrotestosterone + NADH  (mitochondrion)

27. RE3111
   Androst-5-ene-3beta,17beta-diol + H+ + NAD+ -> 5alpha-Dihydrotestosterone + NADH  (endoplasmic reticulum)

28. Steroid 17Alpha-Monooxygenase
   H+ + NADPH + O2 + Prgnlone c -> 17alpha-Hydroxypregnenolone + H2O + NADP+  (cytosol)

29. Alcohol Sulfotransferase
   17alpha-Hydroxypregnenolone + 3'-Phosphoadenylyl sulfate -> 17Alpha-Hydroxypregnenolone Sulfate + H+ + Adenosine 3',5'-bisphosphate  (cytosol)

30. 17Alpha-Hydroxypregnenolone Acetaldehyde-Lyase
   17alpha-Hydroxypregnenolone + 2 H+ + 2 NADPH + O2 -> Acetaldehyde + Dehydroepiandrosterone + 2 H2O + 2 NADP+  (cytosol)

31. 3Beta-Hydroxy-Delta5-Steroid Dehydrogenase
   Dehydroepiandrosterone + NAD+ -> Androst-5-Ene-3,17-Dione + H+ + NADH  (cytosol)

32. Steroid Delta-Isomerase
   Androst-5-Ene-3,17-Dione + H+ + NAD+ -> Androst-4-ene-3,17-dione + NADH  (cytosol)

33. Delta4-3-Oxosteroid 5Beta-Reductase
   Androst-4-ene-3,17-dione + H+ + NADPH -> 5alpha-androstane-3,17-dione + NADP+  (cytosol)

34. 3 (Or 17)Alpha-Hydroxysteroid Dehydrogenase
   5alpha-androstane-3,17-dione + H+ + NADPH -> Andrstrn c + NADP+  (cytosol)

35. Steryl-Sulfatase
   Andrstrn c + H+ + Sulfate -> Androsterone Sulfate + H2O  (cytosol)

36. 3 (Or 17)Alpha-Hydroxysteroid Dehydrogenase
   5alpha-androstane-3,17-dione + H+ + NADH -> Andrstrn c + NAD+  (cytosol)

37. 3Beta-Hydroxy-Delta5-Steroid Dehydrogenase
   17alpha-Hydroxypregnenolone + NAD+ -> Pregn-5-Ene-3,20-Dione-17-Ol + H+ + NADH  (cytosol)

38. Steroid Delta-Isomerase
   Pregn-5-Ene-3,20-Dione-17-Ol -> 17alpha-Hydroxyprogesterone  (cytosol)

39. 3-Oxo-5Alpha-Steroid 4-Dehydrogenase (NADP+)
   H+ + NADPH + Tststerone c -> 5alpha-Dihydrotestosterone + NADP+  (cytosol)

40. Peroxidase
   17beta-estradiol-3,4-semiquinone + 2 H2O -> Hydrogen peroxide + 4,17 dihydroxy estradiol  (cytosol)

41. Quinine 3-Monooxygenase, EC 1.14.14.1
   Estrone cytosol + H+ + NADPH + O2 -> 2-Hydroxyestrone + H2O + NADP+  (cytosol)

42. Catechol O-Methyltransferase, EC 2.1.1.6
   2-Hydroxyestrone + S-Adenosyl-L-methionine -> 2-Methoxyestrone + S-Adenosyl-L-homocysteine + H+  (cytosol)

43. RE1631
   2-Hydroxyestrone + S-Adenosyl-L-methionine -> 2-hydroxy-3-methoxyestrone + S-Adenosyl-L-homocysteine + H+  (cytosol)

44. RE1587, EC 1.14.14.1
   Estrone cytosol + H+ + NADPH + O2 -> 2-Hydroxyestrone + H2O + NADP+  (compartment l)

45. RE1587, EC 1.14.14.1
   Estrone cytosol + H+ + NADPH + O2 -> 2-Hydroxyestrone + H2O + NADP+  (endoplasmic reticulum)

46. RE1630, EC 2.1.1.6
   2-Hydroxyestrone + S-Adenosyl-L-methionine -> 2-Methoxyestrone + S-Adenosyl-L-homocysteine + H+  (endoplasmic reticulum)

47. RE1635
   17beta-estradiol-2,3-quinone + Reduced glutathione -> 2-hydroxy-17beta-estradiol-4-S-glutathione  (mitochondrion)

48. RE1635
   17beta-estradiol-2,3-quinone + Reduced glutathione -> 2-hydroxy-17beta-estradiol-4-S-glutathione  (endoplasmic reticulum)

49. RE1635
   17beta-estradiol-2,3-quinone + Reduced glutathione -> 2-hydroxy-17beta-estradiol-4-S-glutathione  (peroxisome)

50. RE1700
   Estrone-3,4-semiquinone + 2 H2O + 3 O2 -> Estrone-3,4-quinone + 4 H+ + 4 Superoxide anion  (cytosol)

51. RE1817
   Estrone-3,4-quinone + Reduced glutathione -> 4-hydroxyestrone-2-S-glutathione  (cytosol)

52. RE1702
   17beta-estradiol-3,4-semiquinone + 2 H2O + 3 O2 -> 17beta-estradiol-3,4-quinone + 4 H+ + 4 Superoxide anion  (cytosol)

53. RE1816
   17beta-estradiol-3,4-quinone + Reduced glutathione -> 4-hydroxy-17beta-estradiol-2-S-glutathione  (cytosol)

54. RE1815
   Estrone-2,3-quinone + Reduced glutathione -> 2-hydroxyestrone-1-S-glutathione  (mitochondrion)

55. RE1815
   Estrone-2,3-quinone + Reduced glutathione -> 2-hydroxyestrone-1-S-glutathione  (endoplasmic reticulum)

56. RE1816
   17beta-estradiol-3,4-quinone + Reduced glutathione -> 4-hydroxy-17beta-estradiol-2-S-glutathione  (endoplasmic reticulum)

57. RE1816
   17beta-estradiol-3,4-quinone + Reduced glutathione -> 4-hydroxy-17beta-estradiol-2-S-glutathione  (peroxisome)

58. RE2318
   17beta-estradiol-2,3-quinone + Reduced glutathione -> 2-hydroxy-17beta-estradiol-1-S-glutathione  (peroxisome)

59. RE2319
   Estrone-2,3-quinone + Reduced glutathione -> 2-hydroxyestrone-4-S-glutathione  (endoplasmic reticulum)

60. RE2319
   Estrone-2,3-quinone + Reduced glutathione -> 2-hydroxyestrone-4-S-glutathione  (peroxisome)

61. Unspecific Monooxygenase, EC 1.14.14.1
   Estradiol c + H+ + NADPH + O2 -> 2-Hydroxyestradiol-17beta + H2O + NADP+  (cytosol)

62. Catechol O-Methyltransferase, EC 2.1.1.6
   2-Hydroxyestradiol-17beta + S-Adenosyl-L-methionine -> 2-Methoxyestradiol-17beta + S-Adenosyl-L-homocysteine + H+  (cytosol)

63. RE1627
   2-Hydroxyestradiol-17beta + S-Adenosyl-L-methionine -> 2-hydroxy-3-methoxy-17beta-estradiol + S-Adenosyl-L-homocysteine + H+  (cytosol)

64. RE3111
   Androst-5-ene-3beta,17beta-diol + H+ + NAD+ -> 5alpha-Dihydrotestosterone + NADH  (cytosol)

65. 3Beta-Hydroxy-Delta5-Steroid Dehydrogenase
   Dehydroepiandrosterone + NAD+ -> Androst-5-Ene-3,17-Dione + H+ + NADH  (endoplasmic reticulum)

66. Steroid Delta-Isomerase
   Androst-5-Ene-3,17-Dione + H+ + NAD+ -> Androst-4-ene-3,17-dione + NADH  (endoplasmic reticulum)

67. Unspecific Monooxygenase
   2 H+ + O2 + Tststerone c -> H2O + W hydroxy testosterone; 19-Hydroxytestosterone  (cytosol)

68. Peroxidase
   17beta-estradiol-3,4-semiquinone + 2 H2O -> Hydrogen peroxide + 4,17 dihydroxy estradiol  (compartment l)

Subsystem: ANDROGEN AND ESTROGEN SYNTHESIS AND METABOLISM